C5-Branched dibasic acid metabolism in Listeria monocytogenes SLCC2372
Subsystem of Path2Models BMID000000142581, a genome-scale metabolic model of Listeria monocytogenes SLCC2372. It holds 5 reactions and 7 genes.
The model assigns no subsystems; reactions are grouped by the KEGG pathway of their KEGG reaction, so a group may be only a fragment of its pathway. Arrows are two-way because the pipeline did not curate directions.

1. R03898, EC 4.2.1.35
   H2O + citraconate(2-) <-> D-erythro-3-methylmalate(2-)  (intracellular)
   Genes: LMOSLCC2372_2055 or LMOSLCC2372_2056

2. (2R,3S)-3-methylmalate:NAD+ oxidoreductase, EC 1.1.1.85, 1.1.1.n5
   NADH(2-) + CO(2) + 2-oxobutanoate <-> D-erythro-3-methylmalate(2-) + NAD(+)  (intracellular)
   Genes: LMOSLCC2372_2054

3. (R)-2-Methylmalate hydro-lyase, EC 4.2.1.35
   H2O + citraconate(2-) <-> D-citramalate(2-)  (intracellular)
   Genes: LMOSLCC2372_2055 or LMOSLCC2372_2056

4. pyruvate:pyruvate acetaldehydetransferase (decarboxylating), EC 2.2.1.6, 4.1.3.18
   H(+) + 2 pyruvate <-> CO(2) + 2-acetyllactate  (intracellular)
   Genes: LMOSLCC2372_2050 or LMOSLCC2372_2051 or LMOSLCC2372_2073

5. 2-Acetolactate carboxy-lyase, EC 4.1.1.5
   H(+) + 2-acetyllactate <-> CO(2) + (R)-acetoin  (intracellular)
   Genes: LMOSLCC2372_2058

Genes: LMOSLCC2372_2055, LMOSLCC2372_2056, LMOSLCC2372_2054, LMOSLCC2372_2050, LMOSLCC2372_2051, LMOSLCC2372_2073, LMOSLCC2372_2058